AGORA2 Escherichia coli KTE156: Tetrahydrobiopterin metabolism
Organism: Escherichia coli KTE156
3 reactions and 2 genes.

- 6,7-dihydrobiopterin + proton + Nicotinamide adenine dinucleotide - reduced → Nicotinamide adenine dinucleotide + 5,6,7,8-tetrahydrobiopterin in the cytosol. 6, 7-Dihydropteridine Reductase (EC 1.5.1.34), encoded by A31A_RS16665.
- GTP + Water → 7,8-dihydroneopterin 3-triphosphate(4-) + Formate + proton in the cytosol. GTP Cyclohydrolase I (EC 3.5.4.16), encoded by 1182730.3.2894_1.peg.
- 6,7-dihydrobiopterin + proton + Nicotinamide adenine dinucleotide phosphate - reduced → Nicotinamide adenine dinucleotide phosphate + 5,6,7,8-tetrahydrobiopterin in the cytosol. NADPH:6, 7-Dihydropteridine Oxidoreductase Ec:1.5.1.34, encoded by A31A_RS16665.

Genes: A31A_RS16665, 1182730.3.2894_1.peg